De Novo Triacylglycerol Biosynthesis TG(a-21:0/a-13:0/i-15:0) (SMP0106807, PW107848)

Organism: Rattus norvegicus
Category: Metabolic

Summary
A triglyceride (TG, triacylglycerol, TAG, or triacylglyceride) is an ester derived from glycerol and three fatty acids. Triglycerides are the main constituents of body fat in humans and other animals, as well as vegetable fat. They are also present in the blood to enable the bidirectional transference of adipose fat and blood glucose from the liver, and are a major component of human skin oils (Wikipedia). De novo biosynthesis of triglycerides is also known as the phosphatidic acid pathway, and it is mainly associated with the liver and adipose tissue. All membrane-localized enzymes are coloured dark green in the image. First, dihydroxyacetone phosphate (or glycerone phosphate) from glycolysis is used by the cytosolic enzyme glycerol-3-phosphate dehydrogenase [NAD(+)] to synthesize sn-glycerol 3-phosphate. Second, the mitochondrial outer membrane enzyme glycerol-3-phosphate acyltransferase esterifies an acyl-group to the sn-1 position of sn-glycerol 3-phosphate to form 1-acyl-sn-glycerol 3-phosphate (lysophosphatidic acid or LPA). The next three steps are localized to the endoplasmic reticulum membrane. The enzyme 1-acyl-sn-glycerol-3-phosphate acyltransferase converts LPA into phosphatidic acid (1,2-diacyl-sn-glycerol 3-phosphate) by esterifying an acyl-group to the sn-2 position of the glycerol backbone. Next, magnesium-dependent phosphatidate phosphatase catalyzes the conversion of phosphatidic acid into diacylglycerol. Last, the enzyme diacylglycerol O-acyltransferase synthesizes triacylglycerol from diacylglycerol and a fatty acyl-CoA.

Proteins
Glycerol-3-phosphate dehydrogenase [NAD(+)] (Gpd1l, D3ZAP9); Glycerol-3-phosphate acyltransferase 2, mitochondrial (Gpat2, D3ZI76); 1-acylglycerol-3-phosphate O-acyltransferase 1; Lipin 2; Diacylglycerol O-acyltransferase 1 (Dgat1, Q9ERM3)

Metabolites
Anteisoheneicosanoyl-CoA; Anteisotridecanoyl-CoA; Coenzyme A; DG(a-21:0/a-13:0/0:0); Dihydroxyacetone phosphate; Glycerol 3-phosphate; Hydrogen Ion; Isopentadecanoyl-CoA; LPA(a-21:0/0:0); NAD; NADH; PA(a-21:0/a-13:0); Phosphate; TG(a-21:0/a-13:0/i-15:0); Water

Reactions and transport
1. NADH + Dihydroxyacetone phosphate + Hydrogen Ion => NAD + Glycerol 3-phosphate; catalyst: Glycerol-3-phosphate dehydrogenase [NAD(+)], cytoplasmic (Gpd1l)
2. Anteisoheneicosanoyl-CoA + Glycerol 3-phosphate => Coenzyme A + LPA(a-21:0/0:0); catalyst: Glycerol-3-phosphate acyltransferase 2, mitochondrial (Gpat2)
3. Transport: LPA(a-21:0/0:0) [Mitochondrial Outer Membrane] => LPA(a-21:0/0:0) [Endoplasmic Reticulum Membrane]
4. Anteisotridecanoyl-CoA + LPA(a-21:0/0:0) => Coenzyme A + PA(a-21:0/a-13:0); catalyst: 1-acylglycerol-3-phosphate O-acyltransferase 1
5. PA(a-21:0/a-13:0) + Water => DG(a-21:0/a-13:0/0:0) + Phosphate; catalyst: Lipin 2
6. DG(a-21:0/a-13:0/0:0) + Isopentadecanoyl-CoA => Coenzyme A + TG(a-21:0/a-13:0/i-15:0); catalyst: Diacylglycerol O-acyltransferase (Dgat1)

Linked pathways
Glycolysis via Dihydroxyacetone phosphate